filtered-Reactions.tbl (DriesClose/Validation-PaRMMoSaHN): benzoyl-CoA biosynthesis
Organism: an organism or community that the file does not name
19 reactions and 1 gene.

reaction | equation | compartment | EC | gene rule | PMID
Succinyl-CoA:acetyl-CoA C-acyltransferase | CoA + 3-Oxoadipyl-CoA => Acetyl-CoA + Succinyl-CoA | cytosol | 2.3.1.9, 2.3.1.16 | OCPOBL_18985 | -
acetyl-CoA:propanoyl-CoA 2-C-acetyltransferase | Acetyl-CoA + Propionyl-CoA <=> CoA + 2-Methylacetoacetyl-CoA | cytosol | 2.3.1.9, 2.3.1.16 | OCPOBL_18985 | -
butanoyl-CoA:acetyl-CoA C-butanoyltransferase | Acetyl-CoA + Butyryl-CoA <=> CoA + 3-Oxohexanoyl-CoA | cytosol | 2.3.1.9, 2.3.1.16 | OCPOBL_18985 | -
Octanoyl-CoA:acetyl-CoA C-acyltransferase | Acetyl-CoA + Octanoyl-CoA <=> CoA + 3-Oxodecanoyl-CoA | cytosol | 2.3.1.9, 2.3.1.16 | OCPOBL_18985 | -
myristoyl-CoA:acetylCoA C-myristoyltransferase | Acetyl-CoA + Myristoyl-CoA <=> CoA + 3-Oxopalmitoyl-CoA | cytosol | 2.3.1.9, 2.3.1.16 | OCPOBL_18985 | -
Decanoyl-CoA:acetyl-CoA C-acyltransferase | Acetyl-CoA + Decanoyl-CoA <=> CoA + 3-Oxododecanoyl-CoA | cytosol | 2.3.1.9, 2.3.1.16 | OCPOBL_18985 | -
Hexanoyl-CoA:acetyl-CoA C-acyltransferase | Acetyl-CoA + Hexanoyl-CoA <=> CoA + 3-Oxooctanoyl-CoA | cytosol | 2.3.1.9, 2.3.1.16 | OCPOBL_18985 | -
rxn03796 | CoA + Benzoyl acetyl-CoA <=> H+ + Acetyl-CoA + Benzoyl-CoA | cytosol | 2.3.1.9, 2.3.1.16 | OCPOBL_18985 | -
Acyl-CoA:acetyl-CoA C-acyltransferase | Acetyl-CoA + Acyl-CoA <=> CoA + 3-Oxoacyl-CoA | cytosol | 2.3.1.9, 2.3.1.16 | OCPOBL_18985 | -
Lauroyl-CoA:acetyl-CoA C-acyltransferase | Acetyl-CoA + Lauroyl-CoA <=> CoA + 3-Oxotetradecanoyl-CoA | cytosol | 2.3.1.9, 2.3.1.16 | OCPOBL_18985 | -
rxn07681 | Acetyl-CoA + OPC6-CoA <=> CoA + 3-Oxo-OPC8-CoA | cytosol | 2.3.1.9, 2.3.1.16 | OCPOBL_18985 | -
rxn07685 | Acetyl-CoA + OPC4-CoA <=> CoA + 3-Oxo-OPC6-CoA | cytosol | 2.3.1.9, 2.3.1.16 | OCPOBL_18985 | -
rxn07689 | Acetyl-CoA + (+)-7-Isojasmonic acid CoA <=> CoA + 3-Oxo-OPC4-CoA | cytosol | 2.3.1.9, 2.3.1.16 | OCPOBL_18985 | -
rxn07727 | Acetyl-CoA + (4Z,7Z,10Z,13Z,16Z,19Z)-Docosahexaenoyl-CoA <=> CoA + (6Z,9Z,12Z,15Z,18Z,21Z)-3-Oxotetracosahexa-6,9,12,15,18,21-enoyl-CoA | cytosol | 2.3.1.9, 2.3.1.16 | OCPOBL_18985 | -
rxn07743 | Acetyl-CoA + (4Z,7Z,10Z,13Z,16Z)-Docosapentaenoyl-CoA <=> CoA + (6Z,9Z,12Z,15Z,18Z)-3-Oxotetracosapenta-6,9,12,15,18-enoyl-CoA | cytosol | 2.3.1.9, 2.3.1.16 | OCPOBL_18985 | -
7-methyl-3-oxo-6-octenoyl-CoA:acetyl-CoA C-acyltransferase | CoA + 7-Methyl-3-oxo-6-octenoyl-CoA <=> Acetyl-CoA + 5-Methylhex-4-enoyl-CoA | cytosol | 2.3.1.9, 2.3.1.16 | OCPOBL_18985 | -
3-methylcrotonyl-CoA:acetyl-CoA C-acyltransferase | CoA + 5-Methyl-3-oxo-4-hexenoyl-CoA <=> H+ + Acetyl-CoA + Dimethylacryloyl-CoA | cytosol | 2.3.1.9, 2.3.1.16 | OCPOBL_18985 | -
acetyl-CoA C-acyltransferase, putative / 3-ketoacyl-CoA thiolase, putative | CoA + 3alpha,7alpha-Dihydroxy-5beta-24-oxocholestanoyl-CoA => Propionyl-CoA + Chenodeoxyglycocholoyl-CoA | cytosol | 2.3.1.9, 2.3.1.16 | OCPOBL_18985 | -
3-ketoacyl-CoA thiolase | CoA + 3-Oxostearoyl-CoA => H+ + Acetyl-CoA + Palmitoyl-CoA | cytosol | 2.3.1.9, 2.3.1.16 | OCPOBL_18985 | -